v4.1.2 (JBiaggi/GECKO): Biosynthesis of antibiotics (part 5 of 5)
Organism: Yarrowia lipolytica
496 reactions and 200 genes.

- 1.97438e-05 prot_Q6C3J7 [cytoplasm] + 2 hydrogen peroxide [peroxisome] -> 2 H2O [peroxisome] + oxygen [peroxisome]. catalase (EC 1.11.1.6), encoded by YALI0E34265g. PMID 9931255.
- 1.95729e-05 prot_Q6C3H7 [cytoplasm] + 2 hydrogen peroxide [peroxisome] -> 2 H2O [peroxisome] + oxygen [peroxisome]. catalase (EC 1.11.1.6), encoded by YALI0E34749g. PMID 9931255.
- 1.82422e-05 prot_Q6BZT7 [cytoplasm] + 2 hydrogen peroxide [peroxisome] -> 2 H2O [peroxisome] + oxygen [peroxisome]. catalase (EC 1.11.1.6), encoded by YALI0F30987g. PMID 9931255.
- 0.0550659 prot_Q6C7U9 + hydrogen sulfide + O-acetyl-L-serine -> acetate + H+ + L-cysteine in the cytoplasm. cysteine synthase (EC 2.5.1.47, 2.5.1.49), encoded by YALI0D25168g. PMID 21623372, 7765825. Reaction included due to orthology and bidirectional BLAST with S. cerevisiae gene, added by getModelFromHomology
- 42.037 prot_Q6C297 + formaldehyde + glutathione + NAD -> H+ + NADH + S-formylglutathione in the cytoplasm. formaldehyde dehydrogenase (EC 1.1.1.-, 1.1.1.1, 1.1.1.284), encoded by YALI0F09603g. Reaction included due to orthology and bidirectional BLAST with S. cerevisiae gene, added by getModelFromHomology
- 0.26384 prot_F2Z672 + ATP + D-fructose -> ADP + D-fructose 6-phosphate + H+ in the cytoplasm. hexokinase (D-fructose:ATP) (EC 2.7.1.1), encoded by YALI0B22308g. Reaction included due to bidirectional BLAST with S. cerevisiae gene, added by getModelFromHomology
- 9.84265 prot_F2Z672 + ATP + D-glucose -> ADP + D-glucose 6-phosphate + H+ in the cytoplasm. hexokinase (D-glucose:ATP) (EC 2.7.1.1, 2.7.1.2), encoded by YALI0B22308g. PMID 6394965. Reaction included due to bidirectional BLAST with S. cerevisiae gene, added by getModelFromHomology
- 8.73004 prot_Q6C5S9 + ATP + D-glucose -> ADP + D-glucose 6-phosphate + H+ in the cytoplasm. hexokinase (D-glucose:ATP) (EC 2.7.1.1, 2.7.1.2), encoded by YALI0E15488g. PMID 6394965. Reaction included due to bidirectional BLAST with S. cerevisiae gene, added by getModelFromHomology
- 0.26384 prot_F2Z672 + ATP + D-mannose -> ADP + D-mannose 6-phosphate + H+ in the cytoplasm. hexokinase (D-mannose:ATP) (EC 2.7.1.1), encoded by YALI0B22308g. Reaction included due to bidirectional BLAST with S. cerevisiae gene, added by getModelFromHomology
- 0.0505065 prot_Q6C2Y4 [cytoplasm] + isocitrate [peroxisome] + NADP(+) [peroxisome] -> 2-oxoglutarate [peroxisome] + CO2 [peroxisome] + NADPH [peroxisome]. isocitrate dehydrogenase (NADP+), peroxisomal (EC 1.1.1.42), encoded by YALI0F04095g. PMID 9175438. Reaction included due to orthology and bidirectional BLAST with S. cerevisiae gene, added by getModelFromHomology
- 0.0249413 prot_Q6CFZ7 [cytoplasm] + 2-oxoglutarate [peroxisome] + L-aspartate [peroxisome] -> L-glutamate [peroxisome] + oxaloacetate [peroxisome]. aspartate transaminase (EC 2.6.1.1), encoded by YALI0B02178g. PMID 9288922. Reaction included due to bidirectional BLAST with S. cerevisiae gene, added by getModelFromHomology
- 0.0197297 prot_Q6CFZ7 [cytoplasm] + L-glutamate [peroxisome] + oxaloacetate [peroxisome] -> 2-oxoglutarate [peroxisome] + L-aspartate [peroxisome]. aspartate transaminase (reversible) (EC 2.6.1.1), encoded by YALI0B02178g. PMID 9288922. Reaction included due to bidirectional BLAST with S. cerevisiae gene, added by getModelFromHomology
- 0.0247474 prot_Q6BZZ9 [cytoplasm] + 2-oxoglutarate [peroxisome] + L-aspartate [peroxisome] -> L-glutamate [peroxisome] + oxaloacetate [peroxisome]. aspartate transaminase (EC 2.6.1.1), encoded by YALI0F29337g. PMID 9288922. Reaction included due to bidirectional BLAST with S. cerevisiae gene, added by getModelFromHomology
- 0.0195763 prot_Q6BZZ9 [cytoplasm] + L-glutamate [peroxisome] + oxaloacetate [peroxisome] -> 2-oxoglutarate [peroxisome] + L-aspartate [peroxisome]. aspartate transaminase (reversible) (EC 2.6.1.1), encoded by YALI0F29337g. PMID 9288922. Reaction included due to bidirectional BLAST with S. cerevisiae gene, added by getModelFromHomology
- 0.0410524 prot_Q6CFZ7 [cytoplasm] + 2-oxoglutarate [peroxisome] + erythro-4-hydroxy-L-glutamic acid [peroxisome] -> 4-hydroxy-2-oxoglutarate [peroxisome] + L-glutamate [peroxisome]. L-erythro-4-hydroxyglutamate:2-oxoglutarate aminotransferase (EC 2.6.1.1), encoded by YALI0B02178g. Reaction included due to bidirectional BLAST with S. cerevisiae gene, added by getModelFromHomology
- 0.0197297 prot_Q6CFZ7 [cytoplasm] + 3-(4-hydroxyphenyl)pyruvate [peroxisome] + L-glutamate [peroxisome] -> 2-oxoglutarate [peroxisome] + L-tyrosine [peroxisome]. tyrosine transaminase (EC 2.6.1.1), encoded by YALI0B02178g. Reaction included due to bidirectional BLAST with S. cerevisiae gene, added by getModelFromHomology
- 0.0407333 prot_Q6BZZ9 [cytoplasm] + 2-oxoglutarate [peroxisome] + erythro-4-hydroxy-L-glutamic acid [peroxisome] -> 4-hydroxy-2-oxoglutarate [peroxisome] + L-glutamate [peroxisome]. L-erythro-4-hydroxyglutamate:2-oxoglutarate aminotransferase (EC 2.6.1.1), encoded by YALI0F29337g. Reaction included due to bidirectional BLAST with S. cerevisiae gene, added by getModelFromHomology
- 0.0195763 prot_Q6BZZ9 [cytoplasm] + 3-(4-hydroxyphenyl)pyruvate [peroxisome] + L-glutamate [peroxisome] -> 2-oxoglutarate [peroxisome] + L-tyrosine [peroxisome]. tyrosine transaminase (EC 2.6.1.1), encoded by YALI0F29337g. Reaction included due to bidirectional BLAST with S. cerevisiae gene, added by getModelFromHomology
- 8.19513e-05 prot_Q6C8V3 [cytoplasm] + H+ [peroxisome] + NADH [peroxisome] + oxaloacetate [peroxisome] -> (S)-malate [peroxisome] + NAD [peroxisome]. malate dehydrogenase, peroxisomal (reversible) (EC 1.1.1.37), encoded by YALI0D16753g. PMID 9175438. Reaction included due to bidirectional BLAST with S. cerevisiae gene, added by getModelFromHomology
- 0.00873381 prot_Q6C8V3 [cytoplasm] + (S)-malate [peroxisome] + NAD [peroxisome] -> H+ [peroxisome] + NADH [peroxisome] + oxaloacetate [peroxisome]. malate dehydrogenase, peroxisomal (EC 1.1.1.37), encoded by YALI0D16753g. PMID 9175438. Reaction included due to bidirectional BLAST with S. cerevisiae gene, added by getModelFromHomology
- 7.91575e-05 prot_Q6C5X9 [cytoplasm] + H+ [peroxisome] + NADH [peroxisome] + oxaloacetate [peroxisome] -> (S)-malate [peroxisome] + NAD [peroxisome]. malate dehydrogenase, peroxisomal (reversible) (EC 1.1.1.37), encoded by YALI0E14190g. PMID 9175438. Reaction included due to bidirectional BLAST with S. cerevisiae gene, added by getModelFromHomology
- 0.00843607 prot_Q6C5X9 [cytoplasm] + (S)-malate [peroxisome] + NAD [peroxisome] -> H+ [peroxisome] + NADH [peroxisome] + oxaloacetate [peroxisome]. malate dehydrogenase, peroxisomal (EC 1.1.1.37), encoded by YALI0E14190g. PMID 9175438. Reaction included due to bidirectional BLAST with S. cerevisiae gene, added by getModelFromHomology
- 0.250917 prot_Q6CG81 + L-allothreonine -> acetaldehyde + L-glycine in the cytoplasm. L-allo-threonine aldolase (EC 4.1.2.48), encoded by YALI0A21417g. PMID 9151955. Reaction included due to orthology and bidirectional BLAST with S. cerevisiae gene, added by getModelFromHomology
- 0.00216493 prot_Q6CEN0 + 1-pyrroline-3-hydroxy-5-carboxylic acid + 2 H+ + NADPH -> L-proline + NADP(+) in the cytoplasm. L-hydroxyproline reductase (NADP) (EC 1.5.1.2), encoded by YALI0B14399g. Reaction included due to orthology with S. cerevisiae gene, added by getModelFromHomology
- 0.919921 prot_Q6C6D8 + L-threonine -> 2-oxobutanoate + ammonium in the cytoplasm. L-threonine deaminase (EC 4.3.1.17, 4.3.1.19), encoded by YALI0E10307g. PMID 1628804. Reaction included due to bidirectional BLAST with S. cerevisiae gene, added by getModelFromHomology
- 0.0562427 prot_Q6CAI4 [cytoplasm] + L-threonine [mitochondrion] -> 2-oxobutanoate [mitochondrion] + ammonium [mitochondrion]. L-threonine deaminase (EC 4.3.1.19), encoded by YALI0D02497g. PMID 3289762. Reaction included due to orthology and bidirectional BLAST with S. cerevisiae gene, added by getModelFromHomology
- 0.169605 prot_Q6CDI5 [cytoplasm] + 2-oxobutanoate [mitochondrion] + H+ [mitochondrion] + pyruvate [mitochondrion] -> (S)-2-acetyl-2-hydroxybutanoate [mitochondrion] + CO2 [mitochondrion]. 2-aceto-2-hydroxybutanoate synthase (EC 2.2.1.6), encoded by YALI0C00253g. PMID 8972574. Reaction included due to orthology and bidirectional BLAST with S. cerevisiae gene, added by getModelFromHomology, manual curated grRules
- 1.2517 prot_Q6CAF8 [cytoplasm] + (S)-2-acetyl-2-hydroxybutanoate [mitochondrion] + H+ [mitochondrion] + NADPH [mitochondrion] -> (2R,3R)-2,3-dihydroxy-3-methylpentanoate [mitochondrion] + NADP(+) [mitochondrion]. ketol-acid reductoisomerase (2-aceto-2-hydroxybutanoate) (EC 1.1.1.86), encoded by YALI0D03135g. PMID 3027658. Reaction included due to orthology and bidirectional BLAST with S. cerevisiae gene, added by getModelFromHomology
- 0.224285 prot_Q6CAY2 [cytoplasm] + (2R,3R)-2,3-dihydroxy-3-methylpentanoate [mitochondrion] -> (S)-3-methyl-2-oxopentanoate [mitochondrion] + H2O [mitochondrion]. dihydroxy-acid dehydratase (2,3-dihydroxy-3-methylpentanoate) (EC 4.2.1.9), encoded by YALI0C23408g. PMID 14576278. Reaction included due to orthology and bidirectional BLAST with S. cerevisiae gene, added by getModelFromHomology
- 0.0731221 prot_Q6CCG2 [cytoplasm] + 0.169605 prot_Q6CDI5 [cytoplasm] + 2-oxobutanoate [mitochondrion] + H+ [mitochondrion] + pyruvate [mitochondrion] -> (S)-2-acetyl-2-hydroxybutanoate [mitochondrion] + CO2 [mitochondrion]. 2-aceto-2-hydroxybutanoate synthase (EC 2.2.1.6), encoded by YALI0C09636g and YALI0C00253g. PMID 8972574. Reaction included due to orthology and bidirectional BLAST with S. cerevisiae gene, added by getModelFromHomology, manual curated grRules
- 121.649 prot_Q6C2X2 + (S)-2,3-epoxysqualene -> lanosterol in the cytoplasm. lanosterol synthase (EC 5.4.99.7), encoded by YALI0F04378g. Reaction included due to bidirectional BLAST with S. cerevisiae gene, added by getModelFromHomology
- 2.18347 prot_F2Z6C9 + 1.61291 prot_Q6CFP4 + 2 H+ + lanosterol + 3 NADPH + 3 oxygen -> 4,4-dimethyl-5alpha-cholesta-8,14,24-trien-3beta-ol + formate + 4 H2O + 3 NADP(+) in the cytoplasm. cytochrome P450 lanosterol 14-alpha-demethylase (NADP) (EC 1.14.13.70, 1.6.2.4), encoded by YALI0B05126g and YALI0D04422g. PMID 10622712. Reaction included due to bidirectional BLAST with S. cerevisiae gene, added by getModelFromHomology
- 21.2651 prot_Q6CDK2 + 4,4-dimethyl-5alpha-cholesta-8,14,24-trien-3beta-ol + H+ + NADPH -> 14-demethyllanosterol + NADP(+) in the cytoplasm. C-14 sterol reductase (EC 1.3.1.70), encoded by YALI0B23298g. Reaction included due to orthology and bidirectional BLAST with S. cerevisiae gene, added by getModelFromHomology
- 49.8118 prot_Q6C231 + 14-demethyllanosterol + 3 H+ + 3 NADPH + 3 oxygen -> 4beta-methylzymosterol-4alpha-carboxylic acid + 4 H2O + 3 NADP(+) in the cytoplasm. C-4 sterol methyl oxidase (4,4-dimethylzymosterol) (EC 1.14.13.72), encoded by YALI0F11297g. Reaction included due to bidirectional BLAST with S. cerevisiae gene, added by getModelFromHomology
- 9.84722 prot_Q6CB38 + 4beta-methylzymosterol-4alpha-carboxylic acid + NAD -> 3-dehydro-4-methylzymosterol + CO2 + H+ + NADH in the cytoplasm. C-3 sterol dehydrogenase (4-methylzymosterol) (EC 1.1.1.170), encoded by YALI0C22165g. Reaction included due to orthology and bidirectional BLAST with S. cerevisiae gene, added by getModelFromHomology
- 14.7352 prot_Q6CE88 + 3-dehydro-4-methylzymosterol + H+ + NADPH -> 4alpha-methylzymosterol + NADP(+) in the cytoplasm. C-3 sterol keto reductase (4-methylzymosterol) (EC 1.1.1.270), encoded by YALI0B17644g. Reaction included due to orthology and bidirectional BLAST with S. cerevisiae gene, added by getModelFromHomology
- 9.73595 prot_Q6C231 + 4alpha-methylzymosterol + H+ + NADPH + oxygen -> H2O + NADP(+) + zymosterol intermediate 1a in the cytoplasm. C-4 methyl sterol oxidase (EC 1.14.13.72), encoded by YALI0F11297g. Reaction included due to bidirectional BLAST with S. cerevisiae gene, added by getModelFromHomology
- 9.75523 prot_Q6C231 + H+ + NADPH + oxygen + zymosterol intermediate 1a -> 2 H2O + NADP(+) + zymosterol intermediate 1b in the cytoplasm. C-4 methyl sterol oxidase (EC 1.14.13.72), encoded by YALI0F11297g. Reaction included due to bidirectional BLAST with S. cerevisiae gene, added by getModelFromHomology
- 85.011 prot_Q6C231 + H+ + NADPH + oxygen + zymosterol intermediate 1b -> H2O + NADP(+) + zymosterol intermediate 1c in the cytoplasm. C-4 methyl sterol oxidase (EC 1.14.13.72), encoded by YALI0F11297g. PMID 22194828. Reaction included due to bidirectional BLAST with S. cerevisiae gene, added by getModelFromHomology
- 0.00228644 prot_Q6C2B5 + ATP + dADP -> ADP + dATP in the cytoplasm. nucleoside diphosphate kinase (EC 2.7.4.6), encoded by YALI0F09229g. Reaction included due to orthology with S. cerevisiae gene, added by getModelFromHomology
- 0.00228644 prot_Q6C2B5 + ATP + dCDP -> ADP + dCTP in the cytoplasm. nucleoside diphosphate kinase (EC 2.7.4.6), encoded by YALI0F09229g. Reaction included due to orthology with S. cerevisiae gene, added by getModelFromHomology
- 0.00228644 prot_Q6C2B5 + ATP + dGDP -> ADP + dGTP in the cytoplasm. nucleoside diphosphate kinase (EC 2.7.4.6), encoded by YALI0F09229g. Reaction included due to orthology with S. cerevisiae gene, added by getModelFromHomology
- 0.358438 prot_Q6C2B5 + ATP + dTDP -> ADP + dTTP in the cytoplasm. nucleoside diphosphate kinase (EC 2.7.4.6), encoded by YALI0F09229g. Reaction included due to orthology with S. cerevisiae gene, added by getModelFromHomology
- 0.00228644 prot_Q6C2B5 + ATP + GDP -> ADP + GTP in the cytoplasm. nucleoside diphosphate kinase (EC 2.7.4.6), encoded by YALI0F09229g. Reaction included due to orthology with S. cerevisiae gene, added by getModelFromHomology
- 0.00228644 prot_Q6C2B5 + ATP + IDP -> ADP + ITP in the cytoplasm. nucleoside diphosphate kinase (EC 2.7.4.6), encoded by YALI0F09229g. Reaction included due to orthology with S. cerevisiae gene, added by getModelFromHomology
- 0.00228644 prot_Q6C2B5 + ATP + UDP -> ADP + UTP in the cytoplasm. nucleoside-diphosphate kinase (ATP:UDP) (EC 2.7.4.6), encoded by YALI0F09229g. Reaction included due to orthology with S. cerevisiae gene, added by getModelFromHomology
- 0.452728 prot_Q6CF75 [cytoplasm] + FAD [mitochondrion] + L-proline [mitochondrion] -> 1-pyrroline-5-carboxylate [mitochondrion] + FADH2 [mitochondrion]. proline oxidase (NAD) (EC 1.5.5.2), encoded by YALI0B09625g. Reaction included due to orthology with S. cerevisiae gene, added by getModelFromHomology
- 0.00216493 prot_Q6CEN0 + 1-pyrroline-5-carboxylate + 2 H+ + NADPH -> L-proline + NADP(+) in the cytoplasm. pyrroline-5-carboxylate reductase (EC 1.5.1.2), encoded by YALI0B14399g. Reaction included due to orthology with S. cerevisiae gene, added by getModelFromHomology
- 0.0248965 prot_Q6C0Y7 [cytoplasm] + 0.0205721 prot_Q6C4G4 [cytoplasm] + 0.0261443 prot_Q6C812 [cytoplasm] + 0.0303406 prot_Q6C8C6 [cytoplasm] + 0.0250149 prot_Q6CF67 [cytoplasm] + CoA [mitochondrion] + NAD [mitochondrion] + pyruvate [mitochondrion] -> acetyl-CoA [mitochondrion] + CO2 [mitochondrion] + NADH [mitochondrion]. pyruvate dehydrogenase (EC 1.2.4.1, 1.8.1.4, 2.3.1.12), encoded by YALI0E27005g and YALI0F20702g and YALI0D20768g and YALI0B09845g and YALI0D23683g. PMID 8433986. Reaction included due to orthology and bidirectional BLAST with S. cerevisiae gene, added by getModelFromHomology, manual curated grRules
- 194.543 prot_Q6C5R8 [cytoplasm] + H+ [endoplasmic reticulum] + NADH [endoplasmic reticulum] + oxygen [endoplasmic reticulum] + squalene [endoplasmic reticulum] -> (S)-2,3-epoxysqualene [endoplasmic reticulum] + H2O [endoplasmic reticulum] + NAD [endoplasmic reticulum]. squalene epoxidase (NAD) (EC 1.14.14.17), encoded by YALI0E15730g. PMID 10622712. Reaction included due to orthology and bidirectional BLAST with S. cerevisiae gene, added by getModelFromHomology
- 19.4543 prot_Q6C5R8 [cytoplasm] + H+ [endoplasmic reticulum] + NADPH [endoplasmic reticulum] + oxygen [endoplasmic reticulum] + squalene [endoplasmic reticulum] -> (S)-2,3-epoxysqualene [endoplasmic reticulum] + H2O [endoplasmic reticulum] + NADP(+) [endoplasmic reticulum]. squalene epoxidase (NADP) (EC 1.14.14.17), encoded by YALI0E15730g. PMID 10622712. Reaction included due to orthology and bidirectional BLAST with S. cerevisiae gene, added by getModelFromHomology
- 0.728985 prot_Q6CFD2 + ATP + H+ + sulphate -> 5'-adenylyl sulfate + diphosphate in the cytoplasm. sulfate adenylyltransferase (EC 2.7.7.4), encoded by YALI0B08184g. PMID 197388. Reaction included due to orthology and bidirectional BLAST with S. cerevisiae gene, added by getModelFromHomology
- 0.0135923 prot_Q6C340 [cytoplasm] + 0.00588184 prot_Q6C7J7 [cytoplasm] + 0.0164022 prot_Q6C8C6 [cytoplasm] + 0.0335583 prot_Q6CHE0 [cytoplasm] + 5,10-methenyl-THF [mitochondrion] + H2O [mitochondrion] -> 5-formyltetrahydrofolic acid [mitochondrion] + H+ [mitochondrion]. tetrahydrofolate aminomethyltransferase (EC 1.4.4.2, 1.8.1.4, 2.1.2.10), encoded by YALI0E00242g and YALI0F02849g and YALI0D20768g and YALI0A09856g. Reaction included due to orthology and bidirectional BLAST with S. cerevisiae gene, added by getModelFromHomology, manual curated grRules
- 0.250917 prot_Q6CG81 + L-threonine -> acetaldehyde + L-glycine in the cytoplasm. threonine aldolase (EC 4.1.2.48), encoded by YALI0A21417g. PMID 9151955. Reaction included due to orthology and bidirectional BLAST with S. cerevisiae gene, added by getModelFromHomology
- 0.0682009 prot_Q6CBC8 [cytoplasm] + H+ [mitochondrion] + NADPH [mitochondrion] + acetoacetyl-ACP [mitochondrion] -> NADP(+) [mitochondrion] + 3-hydroxybutanoyl-ACP [mitochondrion]. 3-oxoacyl-ACP reductase (3-hydroxybutanoyl-ACP) (EC 1.1.1.100), encoded by YALI0C19965g. PMID 9388293. Reaction included due to orthology with S. cerevisiae gene, added by getModelFromHomology
- 0.0621702 prot_Q6CA49 [cytoplasm] + H+ [mitochondrion] + NADPH [mitochondrion] + acetoacetyl-ACP [mitochondrion] -> NADP(+) [mitochondrion] + 3-hydroxybutanoyl-ACP [mitochondrion]. 3-oxoacyl-ACP reductase (3-hydroxybutanoyl-ACP) (EC 1.1.1.100), encoded by YALI0D05929g. PMID 9388293. Reaction included due to orthology with S. cerevisiae gene, added by getModelFromHomology
- 0.0639551 prot_Q6BZY3 [cytoplasm] + H+ [mitochondrion] + NADPH [mitochondrion] + acetoacetyl-ACP [mitochondrion] -> NADP(+) [mitochondrion] + 3-hydroxybutanoyl-ACP [mitochondrion]. 3-oxoacyl-ACP reductase (3-hydroxybutanoyl-ACP) (EC 1.1.1.100), encoded by YALI0F29975g. PMID 9388293. Reaction included due to orthology with S. cerevisiae gene, added by getModelFromHomology
- 0.0682009 prot_Q6CBC8 [cytoplasm] + H+ [mitochondrion] + NADPH [mitochondrion] + 3-oxo-hexanoyl-ACP [mitochondrion] -> NADP(+) [mitochondrion] + 3-hydroxyhexanoyl-ACP [mitochondrion]. 3-oxoacyl-ACP reductase (3-hydroxyhexanoyl-ACP) (EC 1.1.1.100), encoded by YALI0C19965g. PMID 9388293. Reaction included due to orthology with S. cerevisiae gene, added by getModelFromHomology
- 0.0621702 prot_Q6CA49 [cytoplasm] + H+ [mitochondrion] + NADPH [mitochondrion] + 3-oxo-hexanoyl-ACP [mitochondrion] -> NADP(+) [mitochondrion] + 3-hydroxyhexanoyl-ACP [mitochondrion]. 3-oxoacyl-ACP reductase (3-hydroxyhexanoyl-ACP) (EC 1.1.1.100), encoded by YALI0D05929g. PMID 9388293. Reaction included due to orthology with S. cerevisiae gene, added by getModelFromHomology
- 0.0639551 prot_Q6BZY3 [cytoplasm] + H+ [mitochondrion] + NADPH [mitochondrion] + 3-oxo-hexanoyl-ACP [mitochondrion] -> NADP(+) [mitochondrion] + 3-hydroxyhexanoyl-ACP [mitochondrion]. 3-oxoacyl-ACP reductase (3-hydroxyhexanoyl-ACP) (EC 1.1.1.100), encoded by YALI0F29975g. PMID 9388293. Reaction included due to orthology with S. cerevisiae gene, added by getModelFromHomology
- 0.0682009 prot_Q6CBC8 [cytoplasm] + H+ [mitochondrion] + NADPH [mitochondrion] + 3-oxo-octanoyl-ACP [mitochondrion] -> NADP(+) [mitochondrion] + 3-hydroxyoctanoyl-ACP [mitochondrion]. 3-oxoacyl-ACP reductase (3-hydroxyoctanoyl-ACP) (EC 1.1.1.100), encoded by YALI0C19965g. PMID 9388293. Reaction included due to orthology with S. cerevisiae gene, added by getModelFromHomology
- 0.0621702 prot_Q6CA49 [cytoplasm] + H+ [mitochondrion] + NADPH [mitochondrion] + 3-oxo-octanoyl-ACP [mitochondrion] -> NADP(+) [mitochondrion] + 3-hydroxyoctanoyl-ACP [mitochondrion]. 3-oxoacyl-ACP reductase (3-hydroxyoctanoyl-ACP) (EC 1.1.1.100), encoded by YALI0D05929g. PMID 9388293. Reaction included due to orthology with S. cerevisiae gene, added by getModelFromHomology
- 0.0639551 prot_Q6BZY3 [cytoplasm] + H+ [mitochondrion] + NADPH [mitochondrion] + 3-oxo-octanoyl-ACP [mitochondrion] -> NADP(+) [mitochondrion] + 3-hydroxyoctanoyl-ACP [mitochondrion]. 3-oxoacyl-ACP reductase (3-hydroxyoctanoyl-ACP) (EC 1.1.1.100), encoded by YALI0F29975g. PMID 9388293. Reaction included due to orthology with S. cerevisiae gene, added by getModelFromHomology
- 0.808164 prot_Q05493 [cytoplasm] + CoA [peroxisome] + acetoacetyl-CoA [peroxisome] -> 2 acetyl-CoA [peroxisome]. acetyl-CoA C-acyltransferase (acetyl-CoA) (EC 2.3.1.16), encoded by YALI0E18568g. PMID 12697341. Reaction included due to orthology and bidirectional BLAST with S. cerevisiae gene, added by getModelFromHomology
- 0.808164 prot_Q05493 [cytoplasm] + CoA [peroxisome] + 3-oxohexanoyl-CoA [peroxisome] -> acetyl-CoA [peroxisome] + butanoyl-CoA [peroxisome]. acetyl-CoA C-acyltransferase (butanoyl-CoA) (EC 2.3.1.16), encoded by YALI0E18568g. PMID 12697341. Reaction included due to orthology and bidirectional BLAST with S. cerevisiae gene, added by getModelFromHomology
- 0.808164 prot_Q05493 [cytoplasm] + CoA [peroxisome] + 3-oxooctanoyl-CoA [peroxisome] -> acetyl-CoA [peroxisome] + hexanoyl-CoA [peroxisome]. acetyl-CoA C-acyltransferase (hexanoyl-CoA) (EC 2.3.1.16), encoded by YALI0E18568g. PMID 12697341. Reaction included due to orthology and bidirectional BLAST with S. cerevisiae gene, added by getModelFromHomology
- 0.808164 prot_Q05493 [cytoplasm] + CoA [peroxisome] + 3-oxoicosanoyl-CoA [peroxisome] -> acetyl-CoA [peroxisome] + stearoyl-CoA [peroxisome]. acetyl-CoA C-acyltransferase (stearoyl-CoA) (EC 2.3.1.16), encoded by YALI0E18568g. PMID 12697341. Reaction included due to orthology and bidirectional BLAST with S. cerevisiae gene, added by getModelFromHomology
- 0.808164 prot_Q05493 [cytoplasm] + CoA [peroxisome] + 3-oxodocosanoyl-CoA [peroxisome] -> acetyl-CoA [peroxisome] + icosanoyl-CoA [peroxisome]. acetyl-CoA C-acyltransferase (icosanoyl-CoA) (EC 2.3.1.16), encoded by YALI0E18568g. PMID 12697341. Reaction included due to orthology and bidirectional BLAST with S. cerevisiae gene, added by getModelFromHomology
- 0.808164 prot_Q05493 [cytoplasm] + CoA [peroxisome] + 3-oxotetracosanoyl-CoA [peroxisome] -> acetyl-CoA [peroxisome] + docosanoyl-CoA [peroxisome]. acetyl-CoA C-acyltransferase (docosanoyl-CoA) (EC 2.3.1.16), encoded by YALI0E18568g. PMID 12697341. Reaction included due to orthology and bidirectional BLAST with S. cerevisiae gene, added by getModelFromHomology
- 0.808164 prot_Q05493 [cytoplasm] + CoA [peroxisome] + 3-oxo-cis-hexadec-9-enoyl-CoA [peroxisome] -> acetyl-CoA [peroxisome] + cis-tetradec-7-enoyl-CoA [peroxisome]. acetyl-CoA C-acyltransferase (cis-tetradec-7-enoyl-CoA) (EC 2.3.1.16), encoded by YALI0E18568g. PMID 12697341. Reaction included due to orthology and bidirectional BLAST with S. cerevisiae gene, added by getModelFromHomology
- 0.808164 prot_Q05493 [cytoplasm] + CoA [peroxisome] + 3-oxo-cis-tetradec-7-enoyl-CoA [peroxisome] -> acetyl-CoA [peroxisome] + cis-dodec-5-enoyl-CoA [peroxisome]. acetyl-CoA C-acyltransferase (cis-dodec-5-enoyl-CoA) (EC 2.3.1.16), encoded by YALI0E18568g. PMID 12697341. Reaction included due to orthology and bidirectional BLAST with S. cerevisiae gene, added by getModelFromHomology
- 0.808164 prot_Q05493 [cytoplasm] + CoA [peroxisome] + 3-oxo-cis-dodec-5-enoyl-CoA [peroxisome] -> acetyl-CoA [peroxisome] + cis-dec-3-enoyl-CoA [peroxisome]. acetyl-CoA C-acyltransferase (cis-dec-3-enoyl-CoA) (EC 2.3.1.16), encoded by YALI0E18568g. PMID 12697341. Reaction included due to orthology and bidirectional BLAST with S. cerevisiae gene, added by getModelFromHomology
- 0.808164 prot_Q05493 [cytoplasm] + CoA [peroxisome] + 3-oxo-cis-octadec-9-enoyl-CoA [peroxisome] -> acetyl-CoA [peroxisome] + cis-hexadec-7-enoyl-CoA [peroxisome]. acetyl-CoA C-acyltransferase (cis-hexadec-7-enoyl-CoA) (EC 2.3.1.16), encoded by YALI0E18568g. PMID 12697341. Reaction included due to orthology and bidirectional BLAST with S. cerevisiae gene, added by getModelFromHomology
- 0.808164 prot_Q05493 [cytoplasm] + CoA [peroxisome] + 3-oxo-cis-hexadec-7-enoyl-CoA [peroxisome] -> acetyl-CoA [peroxisome] + cis-tetradec-5-enoyl-CoA [peroxisome]. acetyl-CoA C-acyltransferase (cis-tetradec-5-enoyl-CoA) (EC 2.3.1.16), encoded by YALI0E18568g. PMID 12697341. Reaction included due to orthology and bidirectional BLAST with S. cerevisiae gene, added by getModelFromHomology
- 0.808164 prot_Q05493 [cytoplasm] + CoA [peroxisome] + 3-oxo-cis-tetradec-5-enoyl-CoA [peroxisome] -> acetyl-CoA [peroxisome] + cis-dodec-3-enoyl-CoA [peroxisome]. acetyl-CoA C-acyltransferase (cis-dodec-3-enoyl-CoA) (EC 2.3.1.16), encoded by YALI0E18568g. PMID 12697341. Reaction included due to orthology and bidirectional BLAST with S. cerevisiae gene, added by getModelFromHomology
- 105.87 prot_Q6C928 + 89.1111 prot_Q6CEF2 + 4-hydroxybenzoate + nonaprenyl diphosphate -> diphosphate + 2 H+ + nonaprenyl 4-hydroxybenzoate in the cytoplasm. CAAX farnesyltransferase (EC 2.5.1.58), encoded by YALI0D14762g and YALI0B16126g. PMID 1763050. Reaction included due to orthology with S. cerevisiae gene, added by getModelFromHomology
- 105.87 prot_Q6C928 + 89.1111 prot_Q6CEF2 + diphosphate + 2 H+ + nonaprenyl 4-hydroxybenzoate -> 4-hydroxybenzoate + nonaprenyl diphosphate in the cytoplasm. CAAX farnesyltransferase (reversible) (EC 2.5.1.58), encoded by YALI0D14762g and YALI0B16126g. PMID 1763050. Reaction included due to orthology with S. cerevisiae gene, added by getModelFromHomology
- 4.44775 prot_Q6C9P6 + citrate -> cis-aconitate + H2O in the cytoplasm. citrate to cis-aconitate(3-), cytoplasmic (EC 4.2.1.3), encoded by YALI0D09361g. PMID 15975908.
- 4.53328 prot_Q6C9P6 + cis-aconitate + H2O -> citrate in the cytoplasm. citrate to cis-aconitate(3-), cytoplasmic (reversible) (EC 4.2.1.3), encoded by YALI0D09361g. PMID 15975908.
- 0.683783 prot_Q6C5V2 + citrate -> cis-aconitate + H2O in the cytoplasm. citrate to cis-aconitate(3-), cytoplasmic (EC 4.2.1.3), encoded by YALI0E14949g. PMID 15975908.
- 0.0488509 prot_Q6C5V2 + cis-aconitate + H2O -> citrate in the cytoplasm. citrate to cis-aconitate(3-), cytoplasmic (reversible) (EC 4.2.1.3), encoded by YALI0E14949g. PMID 15975908.
- 4.53328 prot_Q6C9P6 + cis-aconitate + H2O -> isocitrate in the cytoplasm. cis-aconitate(3-) to isocitrate (EC 4.2.1.3), encoded by YALI0D09361g. PMID 15975908.
- 21.4301 prot_Q6C9P6 + isocitrate -> cis-aconitate + H2O in the cytoplasm. cis-aconitate(3-) to isocitrate (reversible) (EC 4.2.1.3), encoded by YALI0D09361g. PMID 15975908.
- 0.0488509 prot_Q6C5V2 + cis-aconitate + H2O -> isocitrate in the cytoplasm. cis-aconitate(3-) to isocitrate (EC 4.2.1.3), encoded by YALI0E14949g. PMID 15975908.
- 2.05502 prot_Q6C5V2 + isocitrate -> cis-aconitate + H2O in the cytoplasm. cis-aconitate(3-) to isocitrate (reversible) (EC 4.2.1.3), encoded by YALI0E14949g. PMID 15975908.
- 0.16232 prot_Q6C4S9 [cytoplasm] + 0.222151 prot_Q6CA97 [cytoplasm] + ATP [mitochondrion] + CoA [mitochondrion] + itaconate [mitochondrion] -> ADP [mitochondrion] + itaconyl-CoA [mitochondrion] + phosphate [mitochondrion]. itaconate-CoA ligase (ADP-forming) (EC 6.2.1.5), encoded by YALI0D04741g and YALI0E24013g. PMID 9874242. Reaction included due to orthology and bidirectional BLAST with S. cerevisiae gene, added by getModelFromHomology
- 0.433838 prot_Q6C4S9 [cytoplasm] + 0.59375 prot_Q6CA97 [cytoplasm] + ADP [mitochondrion] + itaconyl-CoA [mitochondrion] + phosphate [mitochondrion] -> ATP [mitochondrion] + CoA [mitochondrion] + itaconate [mitochondrion]. itaconate-CoA ligase (ADP-forming) (reversible) (EC 6.2.1.5), encoded by YALI0D04741g and YALI0E24013g. PMID 9874242. Reaction included due to orthology and bidirectional BLAST with S. cerevisiae gene, added by getModelFromHomology
- 0.390526 prot_Q6BZV1 [cytoplasm] + 0.107641 prot_Q6C926 [cytoplasm] + 0.368364 prot_Q6CBE4 [cytoplasm] + 0.311795 prot_Q6CGI2 [cytoplasm] + malonyl-CoA [mitochondrion] + ACP1 [mitochondrion] -> carboxyacetyl-ACP [mitochondrion] + CoA [mitochondrion]. malonyl-CoA-ACP transacylase (EC 2.3.1.39), encoded by YALI0F30679g and YALI0A19096g and YALI0C19624g and YALI0D14850g. PMID 15387819. Reaction curated in iYali4.0
- 0.177422 prot_Q6BZV1 [cytoplasm] + 0.0489032 prot_Q6C926 [cytoplasm] + 0.167354 prot_Q6CBE4 [cytoplasm] + 0.141653 prot_Q6CGI2 [cytoplasm] + carboxyacetyl-ACP [mitochondrion] + CoA [mitochondrion] -> malonyl-CoA [mitochondrion] + ACP1 [mitochondrion]. malonyl-CoA-ACP transacylase (reversible) (EC 2.3.1.39), encoded by YALI0F30679g and YALI0A19096g and YALI0C19624g and YALI0D14850g. PMID 15387819. Reaction curated in iYali4.0
- 0.0751472 prot_Q6BZY3 [cytoplasm] + 0.0922972 prot_Q6C5F2 [cytoplasm] + 0.0400806 prot_Q6C7X2 [cytoplasm] + malonyl-CoA [mitochondrion] + ACP1 [mitochondrion] -> carboxyacetyl-ACP [mitochondrion] + CoA [mitochondrion]. malonyl-CoA-ACP transacylase (EC 2.3.1.39), encoded by YALI0D24629g and YALI0F29975g and YALI0E18590g. PMID 15387819. Reaction curated in iYali4.0
- 0.00475615 prot_Q6BZY3 [cytoplasm] + 0.0058416 prot_Q6C5F2 [cytoplasm] + 0.00253674 prot_Q6C7X2 [cytoplasm] + carboxyacetyl-ACP [mitochondrion] + CoA [mitochondrion] -> malonyl-CoA [mitochondrion] + ACP1 [mitochondrion]. malonyl-CoA-ACP transacylase (reversible) (EC 2.3.1.39), encoded by YALI0D24629g and YALI0F29975g and YALI0E18590g. PMID 15387819. Reaction curated in iYali4.0
- 0.00228644 prot_Q6C2B5 + ATP + dIDP -> ADP + dITP in the cytoplasm. nucleoside diphosphate kinase (EC 2.7.4.6), encoded by YALI0F09229g. Reaction included due to orthology with S. cerevisiae gene, added by getModelFromHomology
- 0.358438 prot_Q6C2B5 + ADP + dITP -> ATP + dIDP in the cytoplasm. nucleoside diphosphate kinase (reversible) (EC 2.7.4.6), encoded by YALI0F09229g. Reaction included due to orthology with S. cerevisiae gene, added by getModelFromHomology
- 0.00228644 prot_Q6C2B5 + ATP + dUDP -> ADP + dUTP in the cytoplasm. nucleoside diphosphate kinase (EC 2.7.4.6), encoded by YALI0F09229g. Reaction included due to orthology with S. cerevisiae gene, added by getModelFromHomology
- 0.358438 prot_Q6C2B5 + ADP + dUTP -> ATP + dUDP in the cytoplasm. nucleoside diphosphate kinase (reversible) (EC 2.7.4.6), encoded by YALI0F09229g. Reaction included due to orthology with S. cerevisiae gene, added by getModelFromHomology